Exopolysaccharide biosynthesis - Bacillus thuringiensis HD-789
KEGG pathway btn00543
Organism: Bacillus thuringiensis HD-789 (Prokaryotes > Bacteria > Bacilli > Bacillus)
The steps and any description are KEGG's general ones. This genome's genes are matched to them by orthology.
Class: Metabolism > Glycan biosynthesis and metabolism

Extracellular polysaccharides or exopolysaccharides (EPS) are diverse macromolecules synthesized by microorganisms and secreted into the surrounding environment. Major parts of biofilms for bacterial communities are formed by exopolysaccharides, such as colonic acid, alginate, Psl polysaccharide, poly-N-acetyl-glucosamine and vibrio polysaccharide. Other examples of EPSs include amylovoran and stewartan in plant-pathogenic bacteria, as well as industrially used xanthan.

Genes
BTF1_24385: glycoside hydrolase family protein [K02851; EC 2.7.8.33, 2.7.8.35]
BTF1_32501: membrane bound O-acyl transferase MBOAT family protein [K19294]
BTF1_26465: serine O-acetyltransferase [K00640; EC 2.3.1.30]
